Biosynthesis of cofactors - Proteiniphilum propionicum
KEGG pathway proj01240
Organism: Proteiniphilum propionicum (Prokaryotes > Bacteria > Bacteroidota > Proteiniphilum)
Genes are placed on KEGG's reference pathway by orthology. The organism may not use every step.
Only part of this genome's gene assignments is listed here.
Class: Pathway map

## Lipoic acid biosynthesis, plants and bacteria, octanoyl-ACP => dihydrolipoyl-E2/H (module M00881, complete in this genome)
Step 1: Octanoyl-[acp] => [Lipoyl-carrier protein E2]-N6-octanoyl-L-lysine. Octanoyl-[acp] + Lipoyl-carrier protein E2 <=> [Lipoyl-carrier protein E2]-N6-octanoyl-L-lysine + Acyl-carrier protein (R12427, EC 2.3.1.181). Catalysed by lipoyl(octanoyl) transferase: lipB (KDN43_04360).
Step 2: [Lipoyl-carrier protein E2]-N6-octanoyl-L-lysine => Enzyme N6-(dihydrolipoyl)lysine. [Lipoyl-carrier protein E2]-N6-octanoyl-L-lysine + [Fe-S] cluster scaffold protein carrying a [4Fe-4S]2+ cluster + 2 S-Adenosyl-L-methionine + 2 Reduced [2Fe-2S] ferredoxin + 8 H+ <=> Enzyme N6-(dihydrolipoyl)lysine + [Fe-S] cluster scaffold protein + 2 Hydrogen sulfide + 4 Fe2+ + 2 L-Methionine + 2 5'-Deoxyadenosine + 2 Oxidized [2Fe-2S] ferredoxin (R12423, EC 2.8.1.8). Catalysed by lipoyl synthase: lipA (KDN43_04355).
Step 3: From the substrate of step 1: Octanoyl-[acp] => [Glycine cleavage system H]-N6-octanoyl-L-lysine. Octanoyl-[acp] + Glycine cleavage system H <=> [Glycine cleavage system H]-N6-octanoyl-L-lysine + Acyl-carrier protein (R12428, EC 2.3.1.181). Catalysed by lipoyl(octanoyl) transferase: lipB.
Step 4: [Glycine cleavage system H]-N6-octanoyl-L-lysine => Dihydrolipoylprotein. [Glycine cleavage system H]-N6-octanoyl-L-lysine + [Fe-S] cluster scaffold protein carrying a [4Fe-4S]2+ cluster + 2 S-Adenosyl-L-methionine + 2 Reduced [2Fe-2S] ferredoxin + 8 H+ <=> Dihydrolipoylprotein + [Fe-S] cluster scaffold protein + 2 Hydrogen sulfide + 4 Fe2+ + 2 L-Methionine + 2 5'-Deoxyadenosine + 2 Oxidized [2Fe-2S] ferredoxin (R12424, EC 2.8.1.8). Catalysed by lipoyl synthase: lipA.

## Adenine ribonucleotide biosynthesis, IMP => ADP,ATP (module M00049, complete in this genome)
Step 1: IMP => N6-(1,2-Dicarboxyethyl)-AMP. Reaction R01135.
Step 2: N6-(1,2-Dicarboxyethyl)-AMP => AMP. N6-(1,2-Dicarboxyethyl)-AMP <=> Fumarate + AMP (R01083, EC 4.3.2.2). Catalysed by adenylosuccinate lyase: purB (KDN43_12545).
Step 3: AMP => ADP. Reaction R00127 or R00333.
Step 4: ADP => ATP. ATP + NDP <=> ADP + Nucleoside triphosphate (R00331, EC 2.7.4.6). Catalysed by nucleoside-diphosphate kinase: ndk (KDN43_14555).

## NAD biosynthesis, aspartate => quinolinate => NAD (module M00115, partly present)
Step 1: L-Aspartate => Iminoaspartate. L-Aspartate + Oxygen <=> Iminoaspartate + Hydrogen peroxide (R00481, EC 1.4.3.16). Catalysed by L-aspartate oxidase: nadB (KDN43_06045).
Step 2: Iminoaspartate => Quinolinate. Quinolinate + 2 H2O + Orthophosphate <=> Iminoaspartate + Glycerone phosphate (R04292, EC 2.5.1.72). Catalysed by quinolinate synthase: nadA (KDN43_03640).
Step 3: Quinolinate => Nicotinate D-ribonucleotide. Nicotinate D-ribonucleotide + Diphosphate + CO2 <=> Quinolinate + 5-Phospho-alpha-D-ribose 1-diphosphate (R03348, EC 2.4.2.19). Catalysed by nicotinate-nucleotide pyrophosphorylase (carboxylating): nadC (KDN43_06985).
Step 4: Nicotinate D-ribonucleotide => Deamino-NAD+. Reaction R03005.
Step 5: Deamino-NAD+ => NAD+. ATP + Deamino-NAD+ + Ammonia <=> AMP + Diphosphate + NAD+ (R00189, EC 6.3.1.5). Catalysed by NAD+ synthase: nadE (KDN43_05560).

## Pyrimidine ribonucleotide biosynthesis, UMP => UDP/UTP,CDP/CTP (module M00052, partly present)
Step 1: UMP <=> UDP. ATP + UMP <=> ADP + UDP (R00158, EC 2.7.4.22). Catalysed by uridylate kinase: KDN43_16180.
Step 2: UDP <=> UTP. ATP + UDP <=> ADP + UTP (R00156, EC 2.7.4.6). Catalysed by nucleoside-diphosphate kinase: ndk.
Step 3: UTP => CTP. Reaction R00571 or R00573.
Step 4: CTP <=> CDP. ATP + CDP <=> ADP + CTP (R00570, EC 2.7.4.6). Catalysed by nucleoside-diphosphate kinase: ndk.

## Pantothenate biosynthesis, valine/L-aspartate => pantothenate (module M00119, partly present)
Step 1: L-Valine <=> 3-Methyl-2-oxobutanoic acid. L-Valine + 2-Oxoglutarate <=> 3-Methyl-2-oxobutanoic acid + L-Glutamate (R01214, EC 2.6.1.42). Catalysed by branched-chain amino acid aminotransferase: KDN43_04010.
Step 2: 3-Methyl-2-oxobutanoic acid => 2-Dehydropantoate. 5,10-Methylenetetrahydrofolate + 3-Methyl-2-oxobutanoic acid + H2O <=> Tetrahydrofolate + 2-Dehydropantoate (R01226, EC 2.1.2.11). Catalysed by 3-methyl-2-oxobutanoate hydroxymethyltransferase: panB (KDN43_12870).
Step 3: 2-Dehydropantoate => (R)-Pantoate. Reaction R02472.
Step 4: New starting compound: L-Aspartate => beta-Alanine. Reaction R00489.
Step 5: (R)-Pantoate + beta-Alanine => Pantothenate. ATP + (R)-Pantoate + beta-Alanine <=> AMP + Diphosphate + Pantothenate (R02473, EC 6.3.2.1). Catalysed by pantoate--beta-alanine ligase: panC (KDN43_07410).

## Further reactions
- Isochorismate => 2-Succinyl-5-enolpyruvyl-6-hydroxy-3-cyclohexene-1-carboxylate. Isochorismate + 2-Oxoglutarate <=> 2-Succinyl-5-enolpyruvyl-6-hydroxy-3-cyclohexene-1-carboxylate + CO2 (R08165, EC 2.2.1.9). Catalysed by 2-succinyl-5-enolpyruvyl-6-hydroxy-3-cyclohexene-1-carboxylate synthase: menD (KDN43_07355).
- (1R,6R)-6-Hydroxy-2-succinylcyclohexa-2,4-diene-1-carboxylate => 2-Succinylbenzoate. 2-Succinylbenzoate + H2O <=> (1R,6R)-6-Hydroxy-2-succinylcyclohexa-2,4-diene-1-carboxylate (R04031, EC 4.2.1.113). Catalysed by o-succinylbenzoate synthase: KDN43_07345.
- 2-Succinylbenzoyl-CoA => 1,4-Dihydroxy-2-naphthoyl-CoA. 2-Succinylbenzoyl-CoA <=> 1,4-Dihydroxy-2-naphthoyl-CoA + H2O (R07263, EC 4.1.3.36). Catalysed by naphthoate synthase: menB (KDN43_07350).
- Hydroxymethylbilane => Uroporphyrinogen III. Hydroxymethylbilane <=> Uroporphyrinogen III + H2O (R03165, EC 4.2.1.75). Catalysed by uroporphyrinogen-III synthase: KDN43_00985.
- Malonyl-[acp] methyl ester => 3-Ketoglutaryl-[acp] methyl ester. Malonyl-[acp] methyl ester + Malonyl-[acyl-carrier protein] <=> 3-Ketoglutaryl-[acp] methyl ester + CO2 + Acyl-carrier protein (R10115, EC 2.3.1.179). Catalysed by 3-oxoacyl-[acyl-carrier-protein] synthase II: fabF (KDN43_02820).
- 3-Ketoglutaryl-[acp] methyl ester => 3-Hydroxyglutaryl-[acp] methyl ester. 3-Ketoglutaryl-[acp] methyl ester + NADPH + H+ <=> 3-Hydroxyglutaryl-[acp] methyl ester + NADP+ (R10116, EC 1.1.1.100). Catalysed by 3-oxoacyl-[acyl-carrier protein] reductase: fabG (KDN43_13240).
- Glutaryl-[acp] methyl ester => 3-Ketopimeloyl-[acp] methyl ester. Glutaryl-[acp] methyl ester + Malonyl-[acyl-carrier protein] <=> 3-Ketopimeloyl-[acp] methyl ester + CO2 + Acyl-carrier protein (R10119, EC 2.3.1.179). Catalysed by 3-oxoacyl-[acyl-carrier-protein] synthase II: fabF.
- 3-Ketopimeloyl-[acp] methyl ester => 3-Hydroxypimeloyl-[acp] methyl ester. 3-Ketopimeloyl-[acp] methyl ester + NADPH + H+ <=> 3-Hydroxypimeloyl-[acp] methyl ester + NADP+ (R10120, EC 1.1.1.100). Catalysed by 3-oxoacyl-[acyl-carrier protein] reductase: fabG.
- 2,5-Diamino-6-(5-phospho-D-ribosylamino)pyrimidin-4(3H)-one => 5-Amino-6-(5'-phosphoribosylamino)uracil. 2,5-Diamino-6-(5-phospho-D-ribosylamino)pyrimidin-4(3H)-one + H2O <=> 5-Amino-6-(5'-phosphoribosylamino)uracil + Ammonia (R03459, EC 3.5.4.26). Catalysed by diaminohydroxyphosphoribosylaminopyrimidine deaminase / 5-amino-6-(5-phosphoribosylamino)uracil reductase: ribD (KDN43_04450).
- 5-Amino-6-(5'-phosphoribosylamino)uracil => 5-Amino-6-(5'-phospho-D-ribitylamino)uracil. 5-Amino-6-(5'-phospho-D-ribitylamino)uracil + NADP+ <=> 5-Amino-6-(5'-phosphoribosylamino)uracil + NADPH + H+ (R03458, EC 1.1.1.193). Catalysed by diaminohydroxyphosphoribosylaminopyrimidine deaminase / 5-amino-6-(5-phosphoribosylamino)uracil reductase: ribD.
- Riboflavin => FMN. ATP + Riboflavin <=> ADP + FMN (R00549, EC 2.7.1.26). Catalysed by riboflavin kinase / FMN adenylyltransferase: KDN43_06445.
- FMN => FAD. ATP + FMN <=> Diphosphate + FAD (R00161, EC 2.7.7.2). Catalysed by riboflavin kinase / FMN adenylyltransferase: KDN43_06445.
- L-Tyrosine => Iminoglycine. L-Tyrosine + S-Adenosyl-L-methionine + Reduced acceptor <=> Iminoglycine + 4-Cresol + 5'-Deoxyadenosine + L-Methionine + Acceptor (R10246, EC 4.1.99.19). Catalysed by 2-iminoacetate synthase: hydG (KDN43_02020).
- Thiamin monophosphate => Thiamin diphosphate. ATP + Thiamin monophosphate <=> ADP + Thiamin diphosphate (R00617, EC 2.7.4.16). Catalysed by thiamine-monophosphate kinase: thiL (KDN43_01325).
- Demethylmenaquinol => Menaquinol. Demethylmenaquinol + S-Adenosyl-L-methionine <=> Menaquinol + S-Adenosyl-L-homocysteine (R09736, EC 2.1.1.163). Catalysed by demethylmenaquinone methyltransferase / 2-methoxy-6-polyprenyl-1,4-benzoquinol methylase: ubiE (KDN43_07050).
- 2-Methoxy-6-all-trans-polyprenyl-1,4-benzoquinol => 5-Methoxy-2-methyl-3-(all-trans-polyprenyl)benzene-1,4-diol. S-Adenosyl-L-methionine + 2-Methoxy-6-all-trans-polyprenyl-1,4-benzoquinol <=> S-Adenosyl-L-homocysteine + 5-Methoxy-2-methyl-3-(all-trans-polyprenyl)benzene-1,4-diol (R09737, EC 2.1.1.201). Catalysed by demethylmenaquinone methyltransferase / 2-methoxy-6-polyprenyl-1,4-benzoquinol methylase: ubiE.
- Cob(II)yrinate a,c diamide => Adenosyl cobyrinate a,c diamide. 2 ATP + 2 Cob(II)yrinate a,c diamide + [Reduced NADPH---hemoprotein reductase] <=> 2 Triphosphate + 2 Adenosyl cobyrinate a,c diamide + [Oxidized NADPH---hemoprotein reductase] (R12184, EC 2.5.1.17). Catalysed by cob(I)alamin adenosyltransferase: cobO (KDN43_07775).
- D-Fructose 6-phosphate => D-Mannose 6-phosphate. D-Mannose 6-phosphate <=> D-Fructose 6-phosphate (R00772, EC 5.3.1.8). Catalysed by mannose-6-phosphate isomerase: KDN43_11605.
- 7,8-Dihydroneopterin => 6-(Hydroxymethyl)-7,8-dihydropterin. 7,8-Dihydroneopterin <=> Glycolaldehyde + 6-(Hydroxymethyl)-7,8-dihydropterin (R03504, EC 4.1.2.25). Catalysed by 7,8-dihydroneopterin aldolase/epimerase/oxygenase: folB (KDN43_01195).
- 6-(Hydroxymethyl)-7,8-dihydropterin => Dihydropteroate. 6-(Hydroxymethyl)-7,8-dihydropterin + 4-Aminobenzoate <=> Dihydropteroate + H2O (R03066, EC 2.5.1.15). Catalysed by dihydropteroate synthase: folP (KDN43_06050).
- 6-Hydroxymethyl-7,8-dihydropterin diphosphate => Dihydropteroate. 6-Hydroxymethyl-7,8-dihydropterin diphosphate + 4-Aminobenzoate <=> Diphosphate + Dihydropteroate (R03067, EC 2.5.1.15). Catalysed by dihydropteroate synthase: folP.
- 4-Phospho-D-erythronate <=> 2-Oxo-3-hydroxy-4-phosphobutanoate. 4-Phospho-D-erythronate + NAD+ <=> 2-Oxo-3-hydroxy-4-phosphobutanoate + NADH + H+ (R04210, EC 1.1.1.290). Catalysed by erythronate-4-phosphate dehydrogenase: pdxB (KDN43_13075).
- 2-Oxo-3-hydroxy-4-phosphobutanoate <=> O-Phospho-4-hydroxy-L-threonine. O-Phospho-4-hydroxy-L-threonine + 2-Oxoglutarate <=> 2-Oxo-3-hydroxy-4-phosphobutanoate + L-Glutamate (R05085, EC 2.6.1.52). Catalysed by phosphoserine aminotransferase: serC (KDN43_00070).
- Pyridoxine phosphate => Pyridoxal phosphate. Pyridoxine phosphate + Oxygen <=> Hydrogen peroxide + Pyridoxal phosphate (R00278, EC 1.4.3.5). Catalysed by pyridoxamine 5'-phosphate oxidase: pdxH (KDN43_15560).
- D-4'-Phosphopantothenate => (R)-4'-Phosphopantothenoyl-L-cysteine. CTP + D-4'-Phosphopantothenate + L-Cysteine <=> CMP + Diphosphate + (R)-4'-Phosphopantothenoyl-L-cysteine (R04231, EC 6.3.2.5). Catalysed by phosphopantothenoylcysteine decarboxylase / phosphopantothenate---cysteine ligase: coaBC (KDN43_14310).
- (R)-4'-Phosphopantothenoyl-L-cysteine => Pantetheine 4'-phosphate. (R)-4'-Phosphopantothenoyl-L-cysteine <=> Pantetheine 4'-phosphate + CO2 (R03269, EC 4.1.1.36). Catalysed by phosphopantothenoylcysteine decarboxylase / phosphopantothenate---cysteine ligase: coaBC.
- Pantetheine 4'-phosphate => Dephospho-CoA. ATP + Pantetheine 4'-phosphate <=> Diphosphate + Dephospho-CoA (R03035, EC 2.7.7.3). Catalysed by pantetheine-phosphate adenylyltransferase: coaD (KDN43_03185).
- Carbamoyl phosphate => N-Carbamoyl-L-aspartate. Carbamoyl phosphate + L-Aspartate <=> Orthophosphate + N-Carbamoyl-L-aspartate (R01397, EC 2.1.3.2). Catalysed by aspartate carbamoyltransferase catalytic subunit: pyrB (KDN43_14005).
- (S)-Dihydroorotate => Orotate. (S)-Dihydroorotate + Fumarate <=> Orotate + Succinate (R01867, EC 1.3.98.1). Catalysed by dihydroorotate dehydrogenase (fumarate): KDN43_02330.
- (S)-Dihydroorotate => Orotate. (S)-Dihydroorotate + NAD+ <=> Orotate + H+ + NADH (R01869, EC 1.3.1.14). Catalysed by dihydroorotate dehydrogenase electron transfer subunit: KDN43_12840.
- Orotidine 5'-phosphate => UMP. Orotidine 5'-phosphate <=> UMP + CO2 (R00965, EC 4.1.1.23). Catalysed by orotidine-5'-phosphate decarboxylase: pyrF (KDN43_12745).
- Dethiobiotin => Biotin. Dethiobiotin + Sulfur donor + 2 S-Adenosyl-L-methionine + 2 e- + 2 H+ <=> Biotin + 2 L-Methionine + 2 5'-Deoxyadenosine (R01078, EC 2.8.1.6). Catalysed by biotin synthase: hydE (KDN43_02030).
- Pantothenate => D-4'-Phosphopantothenate. ATP + Pantothenate <=> ADP + D-4'-Phosphopantothenate (R03018, EC 2.7.1.33). Catalysed by type I pantothenate kinase: coaA (KDN43_08300).
- 5,10-Methylenetetrahydrofolate <=> 5,10-Methenyltetrahydrofolate. 5,10-Methylenetetrahydrofolate + NADP+ <=> 5,10-Methenyltetrahydrofolate + NADPH (R01220, EC 1.5.1.5). Catalysed by methylenetetrahydrofolate dehydrogenase (NADP+) / methenyltetrahydrofolate cyclohydrolase: folD (KDN43_08400).
- 5,10-Methenyltetrahydrofolate <=> 10-Formyltetrahydrofolate. 5,10-Methenyltetrahydrofolate + H2O <=> 10-Formyltetrahydrofolate + H+ (R01655, EC 3.5.4.9). Catalysed by methylenetetrahydrofolate dehydrogenase (NADP+) / methenyltetrahydrofolate cyclohydrolase: folD.
- GTP => 7,8-Dihydroneopterin 3'-triphosphate. GTP + H2O <=> 7,8-Dihydroneopterin 3'-triphosphate + Formate (R00424, EC 3.5.4.16). Catalysed by GTP cyclohydrolase IA: folE (KDN43_14525).
- 7,8-Dihydroneopterin 3'-triphosphate => 6-Pyruvoyltetrahydropterin. 7,8-Dihydroneopterin 3'-triphosphate <=> 6-Pyruvoyltetrahydropterin + Triphosphate (R04286, EC 4.2.3.12). Catalysed by 6-pyruvoyltetrahydropterin/6-carboxytetrahydropterin synthase: KDN43_05175.
- UDP-glucuronate <=> UDP-D-galacturonate (R01385, EC 5.1.3.6). Catalysed by UDP-glucuronate 4-epimerase: KDN43_11475.
- Enzyme N6-(dihydrolipoyl)lysine <=> Enzyme N6-(lipoyl)lysine. Enzyme N6-(dihydrolipoyl)lysine + NAD+ <=> Enzyme N6-(lipoyl)lysine + NADH + H+ (R07618, EC 1.8.1.4). Catalysed by dihydrolipoyl dehydrogenase: lpdA (KDN43_07715), lpdA (KDN43_08630).
- L-Methionine => S-Adenosyl-L-methionine. Orthophosphate + Diphosphate + S-Adenosyl-L-methionine <=> ATP + L-Methionine + H2O (R00177, EC 2.5.1.6). Catalysed by S-adenosylmethionine synthetase: metK (KDN43_01000).
- Nicotinate => Nicotinate D-ribonucleotide. Nicotinate D-ribonucleotide + Diphosphate + ADP + Orthophosphate <=> Nicotinate + 5-Phospho-alpha-D-ribose 1-diphosphate + ATP + H2O + H+ (R01724, EC 6.3.4.21). Catalysed by nicotinate phosphoribosyltransferase: pncB (KDN43_14320).
- Cob(I)alamin => Cobamide coenzyme. ATP + Cob(I)alamin <=> Triphosphate + Cobamide coenzyme (R01492, EC 2.5.1.17). Catalysed by cob(I)alamin adenosyltransferase: cobO.

## Other genes on the map
- folK (KDN43_12710): 2-amino-4-hydroxy-6-hydroxymethyldihydropteridine diphosphokinase [K00950; EC 2.7.6.3]

## Modules complete in this genome
- Adenine ribonucleotide biosynthesis, IMP => ADP,ATP (M00049)
- Lipoic acid biosynthesis, plants and bacteria, octanoyl-ACP => dihydrolipoyl-E2/H (M00881)
